One subsystem of KBase model GCF_001688625.1, a genome-scale metabolic model of Flavonifractor plautii: 8 reactions and 18 genes.
The model file names no subsystems; reactions are grouped by the subsystem or pathway that their identifiers have in BiGG, VMH, KEGG or MetaCyc, so a group may be only a fragment of its pathway.

1. Cadmium-translocating P-type ATPase, EC 3.6.3.3, 3.6.3.46, 3.A.3.-.-
   H2O [cytosol] + ATP [cytosol] + Cd2+ [cytosol] -> ADP [cytosol] + Phosphate [cytosol] + H+ [cytosol] + Cd2+ [extracellular space]
   Genes: A4U99_RS17490 and A4U99_RS14030 and A4U99_RS05995 and A4U99_RS16635 and A4U99_RS10450

2. iron (II) transport via ABC system
   H2O [cytosol] + ATP [cytosol] + Fe2+ [extracellular space] -> ADP [cytosol] + Phosphate [cytosol] + H+ [cytosol] + Fe2+ [cytosol]
   Genes: A4U99_RS04605 and A4U99_RS17505 and A4U99_RS12660

3. phosphate-transporting ATPase, EC 3.6.3.27, 3.A.1.7.-, 7.3.2.1
   H2O [cytosol] + ATP [cytosol] + Phosphate [extracellular space] <-> ADP [cytosol] + 2 Phosphate [cytosol] + H+ [cytosol]
   Genes: A4U99_RS13920 and A4U99_RS14700 and A4U99_RS14685 and A4U99_RS14695 and A4U99_RS14690

4. zinc transport via ABC system, EC 3.A.1.15.-, 7.2.2.s
   H2O [cytosol] + ATP [cytosol] + Zn2+ [extracellular space] -> ADP [cytosol] + Phosphate [cytosol] + Zn2+ [cytosol] + H+ [cytosol]
   Genes: A4U99_RS06645 and A4U99_RS06655

5. K(+)-importing ATPase, EC 3.6.3.10, 3.6.3.12, 7.2.2.d
   H2O [cytosol] + ATP [cytosol] + K+ [extracellular space] -> ADP [cytosol] + Phosphate [cytosol] + H+ [cytosol] + K+ [cytosol]
   Genes: A4U99_RS13225 or A4U99_RS13230 or A4U99_RS13220

6. ATP phosphohydrolase (ferric-ion-transporting), EC 3.6.3.30, 7.2.2.e
   H2O [cytosol] + ATP [cytosol] + fe3 [extracellular space] -> ADP [cytosol] + Phosphate [cytosol] + H+ [cytosol] + fe3 [cytosol]

7. Mercury (Hg+2) ABC transporter
   H2O [cytosol] + ATP [cytosol] + Hg2+ [cytosol] -> ADP [cytosol] + Phosphate [cytosol] + H+ [cytosol] + Hg2+ [extracellular space]
   Genes: A4U99_RS17490 and A4U99_RS14030 and A4U99_RS05995 and A4U99_RS10450 and A4U99_RS16635

8. Hydrogen sulfide oxidation
   Sulfate + H+ -> 2 O2 + H2S  (cytosol)

Genes: A4U99_RS17490, A4U99_RS14030, A4U99_RS05995, A4U99_RS16635, A4U99_RS10450, A4U99_RS04605, A4U99_RS17505, A4U99_RS12660, A4U99_RS13920, A4U99_RS14700, A4U99_RS14685, A4U99_RS14695, A4U99_RS14690, A4U99_RS06645, A4U99_RS06655, A4U99_RS13225, A4U99_RS13230, A4U99_RS13220

Subsystem: Inorganic Ion Transport and Metabolism